bin72.mdl (vicru93/Community-scale-metabolic-modelling-in-AD): biotin biosynthesis I
Organism: an organism or community that the file does not name
7 reactions and 8 genes.
The model file names no subsystems; reactions are grouped by the subsystem or pathway that their identifiers have in BiGG, VMH, KEGG or MetaCyc, so a group may be only a fragment of its pathway.

1. 3-oxo-glutaryl-[acp] methyl ester synthase (rxn47768_c0)
   Malonyl-acyl-carrierprotein- + Malonyl-acp-methyl-ester <-> CO2 + ACP + 3-Ketoglutaryl-ACP-methyl-ester  (cytosol)
   Genes: bin72.fa_assembly.RAST.CDS.665 and bin72.fa_assembly.RAST.CDS.665_mRNA

2. 3-oxo-glutaryl-[acp] methyl ester reductase (rxn21857_c0), EC 1.1.1.100
   NADPH + H+ + 3-Ketoglutaryl-ACP-methyl-ester <-> NADP + 3-Hydroxyglutaryl-ACP-methyl-ester  (cytosol)
   Genes: bin72.fa_assembly.RAST.CDS.2554 or (bin72.fa_assembly.RAST.CDS.1589_mRNA and bin72.fa_assembly.RAST.CDS.1589)
   MetaNetX MNXR113491

3. RXN-11477 (rxn21858_c0), EC 4.2.1.59
   3-Hydroxyglutaryl-ACP-methyl-ester -> H2O + Enoylglutaryl-ACP-methyl-esters  (cytosol)
   Genes: bin72.fa_assembly.RAST.CDS.1656
   MetaNetX MNXR102159

4. RXN-11478 (rxn21859_c0), EC 1.3.1.10
   NADPH + H+ + Enoylglutaryl-ACP-methyl-esters <-> NADP + Glutaryl-ACP-methyl-esters  (cytosol)
   Genes: bin72.fa_assembly.RAST.CDS.1051_mRNA and bin72.fa_assembly.RAST.CDS.1051

5. 3-oxo-pimeloyl-[acp] methyl ester reductase (rxn21861_c0), EC 1.1.1.100
   NADPH + H+ + 3-Ketopimeloyl-ACP-methyl-esters <-> NADP + 3-hydroxypimeloyl-ACP-methyl-esters  (cytosol)
   Genes: bin72.fa_assembly.RAST.CDS.2554 or (bin72.fa_assembly.RAST.CDS.1589_mRNA and bin72.fa_assembly.RAST.CDS.1589)
   MetaNetX MNXR113493

6. RXN-11481 (rxn21862_c0), EC 4.2.1.59
   3-hydroxypimeloyl-ACP-methyl-esters -> H2O + Enoylpimeloyl-ACP-methyl-esters  (cytosol)
   Genes: bin72.fa_assembly.RAST.CDS.1656
   MetaNetX MNXR102206

7. RXN-11482 (rxn21863_c0), EC 1.3.1.10
   NADPH + H+ + Enoylpimeloyl-ACP-methyl-esters <-> NADP + O-[S-(6-methoxycarbonylhexanoyl)pantetheine-4'-phosphoryl]-L-serine(1-) residue  (cytosol)
   Genes: bin72.fa_assembly.RAST.CDS.1051_mRNA and bin72.fa_assembly.RAST.CDS.1051